One subsystem of Prochlorococcus MED4 (NWBRaVE/p-hm2-amgs-in-med4), a genome-scale metabolic model of Prochlorococcus marinus subsp. pastoris str. CCMP1986: 13 reactions and 17 genes.

1. ATP:D-glucose 6-phosphotransferase
   ATP + D-Glucose => ADP + D-Glucose 6-phosphate  (cytoplasm)
   Genes: COBRAProtein531 [PMM1627] and COBRAProtein231 [PMM0596]

2. alpha-D-Glucose 1-phosphate 1,6-phosphomutase
   D-Glucose 1-phosphate <=> D-Glucose 6-phosphate  (cytoplasm)
   Genes: COBRAProtein22 [PMM0076] and COBRAProtein112 [PMM0278]

3. beta-D-Glucose 6-phosphate ketol-isomerase
   D-Glucose 6-phosphate <=> D-Fructose 6-phosphate  (cytoplasm)
   Genes: COBRAProtein198 [PMM0519] and COBRAProtein321 [PMM0890]

4. 2-phospho-D-glycerate hydro-lyase
   2-Phospho-D-glycerate <=> H2O + Phosphoenolpyruvate  (cytoplasm)
   Genes: COBRAProtein82 [PMM0208]

5. ATP:pyruvate 2-O-phosphotransferase
   ADP + Phosphoenolpyruvate => ATP + Pyruvate  (cytoplasm)
   Genes: COBRAProtein332 [PMM0912]

6. Acetaldehyde:NAD+ oxidoreductase
   H2O + NAD+ + Acetaldehyde => NADH + Acetate + H+  (cytoplasm)
   Genes: COBRAProtein138 [PMM0331]

7. Acetate:CoA ligase (AMP-forming)
   ATP + CoA + Acetate => Diphosphate + AMP + Acetyl_CoA  (cytoplasm)
   Genes: COBRAProtein245 [PMM0619]

8. beta-D-fructose-1,6-bisphosphate D-glyceraldehyde-3-phosphate-lyase
   D-Fructose 1_6-bisphosphate <=> Glycerone phosphate + D-Glyceraldehyde 3-phosphate  (cytoplasm)
   Genes: COBRAProtein281 [PMM0767] and COBRAProtein290 [PMM0781]

9. D-glyceraldehyde-3-phosphate aldose-ketose-isomerase
   D-Glyceraldehyde 3-phosphate <=> Glycerone phosphate  (cytoplasm)
   Genes: COBRAProtein303 [PMM0829]

10. D-glyceraldehyde-3-phosphate:NAD+ oxidoreductase
   NAD+ + Orthophosphate + D-Glyceraldehyde 3-phosphate <=> NADH + H+ + 3-Phospho-D-glyceroyl phosphate  (cytoplasm)
   Genes: COBRAProtein7 [PMM0023] and COBRAProtein267 [PMM0713]

11. ATP:3-phospho-D-glycerate 1-phosphotransferase
   ATP + 3-Phospho-D-glycerate <=> ADP + 3-Phospho-D-glyceroyl phosphate  (cytoplasm)
   Genes: COBRAProtein78 [PMM0195]

12. 2-Phospho-D-glycerate 2,3-phosphomutase
   2-Phospho-D-glycerate <=> 3-Phospho-D-glycerate  (cytoplasm)
   Genes: COBRAProtein468 [PMM1434]

13. beta-D-Fructose 1,6-bisphosphate 1-phosphohydrolase
   H2O + D-Fructose 1_6-bisphosphate => Orthophosphate + D-Fructose 6-phosphate  (cytoplasm)
   Genes: COBRAProtein281 [PMM0767]

Subsystem: Glycolysis / Gluconeogenesis